One subsystem of Lactobacillus plantarum strain LZ95 (Tjmoutinho/Lactobacillus), a genome-scale metabolic model of Lactiplantibacillus plantarum: 7 reactions and 8 genes.
The model file names no subsystems; reactions are grouped by the subsystem or pathway that their identifiers have in BiGG, VMH, KEGG or MetaCyc, so a group may be only a fragment of its pathway.

1. L-Tyrosine:2-oxoglutarate aminotransferase, EC 2.6.1.1, 2.6.1.5, 2.6.1.57
   2-Oxoglutarate + L-Tyrosine ⇌ L-Glutamate + p-hydroxyphenylpyruvate  (cytosol)
   Genes: (1590_._175_._peg_._1022 or 1590_._175_._peg_._1023 or 1590_._175_._peg_._1881 or 1590_._175_._peg_._2153 or 1590_._175_._peg_._2155 or 1590_._175_._peg_._2246 or 1590_._175_._peg_._2622) or 1590_._175_._peg_._1126

2. rxn03397_c, EC 2.1.1.201
   S-Adenosyl-L-methionine + 2-Octaprenyl-6-methoxy-1,4-benzoquinone → S-Adenosyl-homocysteine + H+ + 2-Octaprenyl-3-methyl-6-methoxy-1,4-benzoquinone  (cytosol)

3. 2-Octaprenyl-3-methyl-6-methoxy-1,4-benzoquinone ,NADPH2:oxygen oxidoreductase, EC 1.14.13.-
   NADPH + O2 + H+ + 2-Octaprenyl-3-methyl-6-methoxy-1,4-benzoquinone → H2O + NADP + 2-Octaprenyl-3-methyl-5-hydroxy-6-methoxy-1,4-benzoquinone  (cytosol)

4. 3-demethylubiquinone-9 3-o-methyltransferase, EC 2.1.1.64
   S-Adenosyl-L-methionine + 2-Octaprenyl-3-methyl-5-hydroxy-6-methoxy-1,4-benzoquinone → S-Adenosyl-homocysteine + H+ + Ubiquinone-8  (cytosol)

5. all-trans-octaprenyl-diphosphate:4-hydroxybenzoate 3-octaprenyltransferase, EC 2.5.1.-, 2.5.1.39
   4-Hydroxybenzoate + Farnesylfarnesylgeraniol → PPi + H+ + 3-Octaprenyl-4-hydroxybenzoate  (cytosol)

6. 3-octaprenyl-4-hydroxybenzoate carboxy-lyase, EC 4.1.1.-
   H+ + 3-Octaprenyl-4-hydroxybenzoate → CO2 + 2-Octaprenylphenol  (cytosol)

7. S-adenosyl-L-methionine:3-(all-trans-octaprenyl)benzene-1,2-diol 2-O-methyltransferase, EC 2.1.1.222
   S-Adenosyl-L-methionine + 2-Octaprenyl-6-hydroxyphenol → S-Adenosyl-homocysteine + H+ + 2-Octaprenyl-6-methoxyphenol  (cytosol)

Genes: 1590_._175_._peg_._1022, 1590_._175_._peg_._1023, 1590_._175_._peg_._1881, 1590_._175_._peg_._2153, 1590_._175_._peg_._2155, 1590_._175_._peg_._2246, 1590_._175_._peg_._2622, 1590_._175_._peg_._1126

Subsystem: Ubiquinone and other terpenoid-quinone biosynthesis